SRR22360836_bin.7 (ParkinsonLab/Chicken_microbiome): 3,4,6-trichlorocatechol degradation
Organism: an organism or community that the file does not name
3 reactions and 1 gene.

- H+ + NADH + Maleylacetate => NAD + 3-Oxoadipate in the cytosol. 3-oxoadipate:NAD+ oxidoreductase (EC 1.3.1.32), encoded by k141_30566_2857_1433.
- H+ + NADPH + Maleylacetate => NADP + 3-Oxoadipate in the cytosol. 3-oxoadipate:NADP+ oxidoreductase (EC 1.3.1.32), encoded by k141_30566_2857_1433.
- H+ + NADH + 5-Methylmaleylacetate => NAD + 2-Methyl-3-oxoadipate in the cytosol. maleylacetate reductase (EC 1.3.1.32), encoded by k141_30566_2857_1433.